TBhypo2152_SEED_model (joshamilton/Hamilton_acI_2017): genome-scale metabolic model of an organism or community that the file does not name
File TBhypo2152.xml in the GitHub repository joshamilton/Hamilton_acI_2017.

The model has 559 reactions, 724 metabolites and 342 genes. Metabolites by compartment: cytosol_0 634, extracellular_0 90.
The model file names no subsystems; reactions are grouped by the subsystem or pathway that their identifiers have in BiGG, VMH, KEGG or MetaCyc, so a group may be only a fragment of its pathway.

Subsystems (reactions, genes):
- Reactions with no subsystem: 178, 127
- Transport: 50, 41
- Exchange and demand reactions: 45, 0
- Purine metabolism: 24, 14
- Fatty acid biosynthesis: 23, 7
- Pyrimidine metabolism: 21, 20
- Phenylalanine, tyrosine and tryptophan biosynthesis: 15, 14
- Glycine, serine and threonine metabolism: 14, 17
- Histidine metabolism: 11, 11
- Folate biosynthesis: 10, 5
- Pantothenate and CoA biosynthesis: 10, 11
- Terpenoid backbone biosynthesis: 9, 5
- Alanine, aspartate and glutamate metabolism: 8, 9
- Citrate cycle (TCA cycle): 8, 9
- Arginine and proline metabolism: 8, 5
- Pentose phosphate pathway: 8, 7
- Valine, leucine and isoleucine biosynthesis: 8, 6
- Cysteine and methionine metabolism: 7, 6
- Nicotinate and nicotinamide metabolism: 7, 10
- Glycolysis / Gluconeogenesis: 7, 10
- Ubiquinone and other terpenoid-quinone biosynthesis: 6, 6
- Valine, leucine and isoleucine degradation: 6, 2
- Porphyrin and chlorophyll metabolism: 6, 4
- One carbon pool by folate: 5, 3
- Lysine biosynthesis: 5, 5
- Amino sugar and nucleotide sugar metabolism: 4, 5
- Carotenoid biosynthesis: 3, 1
- Fructose and mannose metabolism: 3, 3
- Peptidoglycan biosynthesis: 3, 2
- Galactose metabolism: 3, 5
- Pyruvate metabolism: 3, 3
- Propanoate metabolism: 3, 2
- Vitamin B6 metabolism: 3, 3
- Methane metabolism: 2, 2
- Riboflavin metabolism: 2, 1
- beta-Alanine metabolism: 2, 2
- Glycerolipid metabolism: 2, 2
- Carbon fixation in photosynthetic organisms: 2, 2
- long-chain fatty acid activation: 2, 1
- Glyoxylate and dicarboxylate metabolism: 2, 2
- Nitrogen metabolism: 2, 1
- Pentose and glucuronate interconversions: 1, 2
- pentose phosphate pathway (oxidative branch) I: 1, 1
- D-Glutamine and D-glutamate metabolism: 1, 1
- superpathway of chorismate metabolism: 1, 1
- D-Alanine metabolism: 1, 1
- Butanoate metabolism: 1, 1
- ophiobolin F biosynthesis: 1, 1
- Glutathione metabolism: 1, 4
- superpathway of (Kdo)2-lipid A biosynthesis: 1, 1
- ATP biosynthesis: 1, 5
- sedoheptulose bisphosphate bypass: 1, 1
- aerobic respiration I (cytochrome c): 1, 1
- superpathway of histidine, purine, and pyrimidine biosynthesis: 1, 2
- Phenylalanine metabolism: 1, 1
- Thiamine metabolism: 1, 1
- enterobacterial common antigen biosynthesis: 1, 1
- aminopropanol phosphate biosynthesis II: 1, 0
- Tropane, piperidine and pyridine alkaloid biosynthesis: 1, 0
- Lysine degradation: 1, 0

Biomass reaction GramNegativeBiomass auto biomass: 0.010648 Dianteisoheptadecanoylphosphatidylglycerol + 0.00309647 FAD + 0.00309647 2-Demethylmenaquinone 8 + 0.241799 L-Isoleucine + 0.50987 Glycine + 0.010648 Diisoheptadecanoylphosphatidylethanolamine + 0.00309647 NADP + 0.427934 L-Alanine + Protein biosynthesis + 0.0761465 L-Cysteine + 0.010648 Diisoheptadecanoylphosphatidylglycerol + 0.00309647 Zn2+ + 0.0250106 core oligosaccharide lipid A + 35.5403 H2O + 0.127801 L-Methionine + 0.154519 L-Phenylalanine + 0.0160207 dGTP + 0.0250106 Peptidoglycan polymer (n subunits) + 0.120677 L-Tyrosine + 0.00309647 CoA + 0.010648 Dianteisoheptadecanoylphosphatidylethanolamine + 0.00309647 Siroheme + 0.135407 GTP + 0.00309647 Cl- + 0.00309647 5-Methyltetrahydrofolate + 0.184355 L-Proline + 0.0908319 UTP + 0.00309647 Tetrahydrofolate + 0.00309647 Cu2+ + 0.352233 L-Valine + 0.010648 Stearoylcardiolipin (B. subtilis) + 0.00309647 10-Formyltetrahydrofolate + 0.375389 L-Leucine + 0.00309647 Spermidine + 0.00309647 Mn2+ + 0.00309647 Mg + 0.200831 L-Aspartate + 0.211073 L-Threonine + 0.285438 L-Lysine + 0.00309647 Putrescine + 0.00309647 Sulfate + 0.010648 Phosphatidylglycerol dioctadecanoyl + 0.010648 Isoheptadecanoylcardiolipin (B. subtilis) + 0.0792636 L-Histidine + 0.0472019 L-Tryptophan + RNA transcription + 0.00309647 TPP + 0.200831 L-Asparagine + 0.0250106 Bactoprenyl diphosphate + 0.179456 L-Serine + 0.219088 L-Glutamine + DNA replication + 0.00309647 Riboflavin + 0.00309647 Ca2+ + 0.0160207 dCTP + 0.00309647 Fe2+ + 0.010648 Anteisoheptadecanoylcardiolipin (B. subtilis) + 0.00309647 GSH + 0.00309647 Pyridoxal phosphate + 0.00309647 NAD + 0.00309647 Calomide + 0.00309647 Menaquinone 8 + 0.0160207 TTP + 0.00309647 Co2+ + 0.00309647 K+ + 0.0160207 dATP + 0.00309647 Ubiquinone-8 + 40.1102 ATP + 0.00309647 fe3 + 0.00309647 ACP + 0.00309647 S-Adenosyl-L-methionine + 0.0841036 CTP + 0.010648 phosphatidylethanolamine dioctadecanoyl + 0.246697 L-Arginine + 0.00309647 Heme + 0.219088 L-Glutamate => 40 ADP + 0.0250106 Peptidoglycan polymer (n-1 subunits) + 0.00309647 Dimethylbenzimidazole + 40 H+ + 0.00309647 Cobinamide + 0.00309647 apo-ACP + Biomass + 0.484601 PPi + 39.9969 Phosphate